One subsystem of AGORA2 Mycobacterium avium subsp avium ATCC 25291, a genome-scale metabolic model of Mycobacterium avium subsp avium ATCC 25291, version 2.01: 19 reactions and 22 genes.
Reactions are grouped by the subsystem they have in other AGORA2 strains.

reaction | equation | compartment | EC | gene rule | PMID
3-hydroxycinnamate hydroxylase | 3-hydroxycinnamic acid + H+ + NADH + O2 -> 2,3-dihydroxicinnamic acid + H2O + NAD+ | cytoplasm | 1.14.13.- | g.2261.peg.4140 | -
2,3-dihydroxycinnamate 1,2-dioxygenase | 2,3-dihydroxicinnamic acid + O2 -> H+ + 2-hydroxy-6-ketononatrienedioate | cytoplasm | 1.13.11.16 | g.2261.peg.4096 | -
3-(3-hydroxy-phenyl)propionate hydroxylase | 3-(3-hydroxy-phenyl)propionate + H+ + NADH + O2 -> 3-(2,3-Dihydroxyphenyl)propanoate + H2O + NAD+ | cytoplasm | 1.14.13.- | g.2261.peg.4140 | -
2,3-dihydroxypheylpropionate 1,2-dioxygenase | 3-(2,3-Dihydroxyphenyl)propanoate + O2 -> H+ + 2-Hydroxy-6-oxonona-2,4-diene-1,9-dioate | cytoplasm | 1.13.11.16 | g.2261.peg.4096 | -
3-deoxy-D-arabino-heptulosonate 7-phosphate synthetase | D-Erythrose 4-phosphate + H2O + Phosphoenolpyruvate -> 2-Dehydro-3-deoxy-D-arabino-heptonate 7-phosphate + phosphate | cytoplasm | 4.1.2.15 | g.2261.peg.1933 and g.2261.peg.140 and unknown gene | -
3-dehydroquinate synthase | 2-Dehydro-3-deoxy-D-arabino-heptonate 7-phosphate -> 3-Dehydroquinate + phosphate | cytoplasm | 4.2.3.4 | g.2261.peg.2581 | -
3-dehydroquinate dehydratase, irreversible | 3-Dehydroquinate -> 3-Dehydroshikimate + H2O | cytoplasm | 4.2.1.10 | g.2261.peg.2709 | -
shikimate dehydrogenase | 3-Dehydroshikimate + H+ + NADPH <-> NADP+ + Shikimate | cytoplasm | 1.1.1.25 | g.2261.peg.2321 | -
shikimate kinase | ATP + Shikimate -> ADP + H+ + Shikimate 5-phosphate | cytoplasm | 2.7.1.71 | 553481.3.peg.2827 | -
3-phosphoshikimate 1-carboxyvinyltransferase | Phosphoenolpyruvate + Shikimate 5-phosphate <-> 5-O-(1-Carboxyvinyl)-3-phosphoshikimate + phosphate | cytoplasm | 2.5.1.19 | 553481.3.peg.3578 | -
chorismate synthase | 5-O-(1-Carboxyvinyl)-3-phosphoshikimate -> chorismate + phosphate | cytoplasm | 4.2.3.5 | 553481.3.peg.2828 | -
chorismate mutase | chorismate -> Prephenate | cytoplasm | 5.4.99.5 | 553481.3.peg.896 | -
L-arogenate:2-oxoglutarate aminotransferase | L-Arogenate + Oxaloacetate <-> L-aspartate + Prephenate | cytoplasm | 2.6.1.57 | 553481.3.peg.256 or 553481.3.peg.2605 or 553481.3.peg.3816 or 553481.3.peg.4214 | -
prephenate dehydratase | H+ + Prephenate -> CO2 + H2O + keto-phenylpyruvate | cytoplasm | 4.2.1.51 | 553481.3.peg.192 | -
Phenylalanine Transaminase | 2-Oxoglutarate + L-phenylalanine <-> L-glutamate + keto-phenylpyruvate | cytoplasm | 2.6.1.1, 2.6.1.42, 2.6.1.5, 2.6.1.57, 2.6.1.58, 2.6.1.9 | 553481.3.256.peg or 553481.3.2605.peg or 553481.3.3816.peg | -
Melilotate 3-monooxygenase | H+ + Melilotate + NADH + O2 -> 3-(2,3-Dihydroxyphenyl)propanoate + H2O + NAD+ | cytoplasm | 1.14.13.4 | g.2261.peg.4140 | -
2-oxopent-4-enoate hydratase | H2O + 2-Oxopent-4-enoate -> 4-Hydroxy-2-oxopentanoate | cytoplasm | 4.2.1.80 | g.2261.peg.4116 | -
4-hydroxy-2-oxopentanoate aldolase | 4-Hydroxy-2-oxopentanoate -> Acetaldehyde + Pyruvate | cytoplasm | 4.1.3.39 | g.2261.peg.4453 or g.2261.peg.4453 | -
L-Phenylalanine Carboxy-Lyase | H+ + L-phenylalanine -> CO2 + 2-phenylethanamine | cytoplasm | 4.1.1.28, 4.1.1.53 | g.2261.peg.1719 | -

Genes: g.2261.peg.4140, 553481.3.peg.896, 553481.3.peg.2828, g.2261.peg.1933, g.2261.peg.140, g.2261.peg.4096, g.2261.peg.2581, g.2261.peg.2709, g.2261.peg.4453, 553481.3.peg.256, 553481.3.peg.2605, 553481.3.peg.3816, 553481.3.peg.4214, g.2261.peg.4116, 553481.3.256.peg, 553481.3.2605.peg, 553481.3.3816.peg, g.2261.peg.1719, 553481.3.peg.192, 553481.3.peg.3578, g.2261.peg.2321, 553481.3.peg.2827

Subsystem: Phenylalanine metabolism